6-gingerol analog biosynthesis (engineered) in an organism or community that the file does not name
Subsystem of MAG4 (Sahak212/metabolic_models), a genome-scale metabolic model of an organism or community that the file does not name. It holds 39 reactions and 9 genes.

reaction | equation | compartment | EC | gene rule | PMID
Butanoate:CoA ligase (AMP-forming) | ATP + CoA + Butyrate → PPi + H+ + AMP + Butyryl-CoA | cytosol | 6.2.1.2, 6.2.1.3 | contig_1_38760_37165 or contig_2_708255_709652 or contig_2_866261_867688 or contig_3_343780_345099 or contig_4_751456_749855 | -
Palmitate:CoA ligase (AMP-forming) | ATP + CoA + Palmitate → PPi + H+ + AMP + Palmitoyl-CoA | cytosol | 6.2.1.2, 6.2.1.3 | contig_1_38760_37165 or contig_2_708255_709652 or contig_2_866261_867688 or contig_3_343780_345099 or contig_4_751456_749855 | -
4-Coumarate:CoA ligase (AMP-forming) | ATP + CoA + 4-Coumarate → PPi + H+ + AMP + 4-Coumaroyl-CoA | cytosol | 6.2.1.12 | contig_4_25535_27625 | -
Caffeate:CoA ligase (AMP-forming) | ATP + CoA + Caffeate → PPi + H+ + AMP + Caffeoyl-CoA | cytosol | 6.2.1.12 | contig_4_25535_27625 | -
Ferulate:CoA ligase (AMP-forming) | ATP + CoA + Ferulate → PPi + H+ + AMP + Feruloyl-CoA | cytosol | 6.2.1.34 | contig_1_38760_37165 or contig_2_708252_709658 or contig_2_866270_867724 or contig_3_343738_345120 or contig_4_25535_27625 | -
Sinapate:CoA ligase (AMP-forming) | ATP + CoA + Sinapate → PPi + H+ + AMP + Sinapoyl-CoA | cytosol | 6.2.1.12 | contig_4_25535_27625 | -
trans-Cinnamate:CoA ligase (AMP-forming) | ATP + CoA + (E)-Cinnamate → PPi + H+ + AMP + Cinnamoyl-CoA | cytosol | 6.2.1.12 | contig_4_25535_27625 | -
4-coumarate:CoA ligase (AMP-forming) | ATP + CoA + 5-Hydroxyferulate → PPi + AMP + 5-Hydroxyferuloyl-CoA | cytosol | 6.2.1.12 | contig_4_25535_27625 | -
FACOAL140(ISO) | ATP + CoA + fa1 → PPi + AMP + fa1coa | cytosol | 6.2.1.2, 6.2.1.3 | contig_1_38760_37165 or contig_2_708255_709652 or contig_2_866261_867688 or contig_3_343780_345099 or contig_4_751456_749855 | -
FACOAL150(anteiso) | ATP + CoA + fa4 → PPi + AMP + fa4coa | cytosol | 6.2.1.2, 6.2.1.3 | contig_1_38760_37165 or contig_2_708255_709652 or contig_2_866261_867688 or contig_3_343780_345099 or contig_4_751456_749855 | -
FACOAL150(ISO) | ATP + CoA + fa3 → PPi + AMP + fa3coa | cytosol | 6.2.1.2, 6.2.1.3 | contig_1_38760_37165 or contig_2_708255_709652 or contig_2_866261_867688 or contig_3_343780_345099 or contig_4_751456_749855 | -
FACOAL160(ISO) | ATP + CoA + fa6 → PPi + AMP + fa6coa | cytosol | 6.2.1.2, 6.2.1.3 | contig_1_38760_37165 or contig_2_708255_709652 or contig_2_866261_867688 or contig_3_343780_345099 or contig_4_751456_749855 | -
FACOAL170(anteiso) | ATP + CoA + fa12 → PPi + AMP + fa12coa | cytosol | 6.2.1.2, 6.2.1.3 | contig_1_38760_37165 or contig_2_708255_709652 or contig_2_866261_867688 or contig_3_343780_345099 or contig_4_751456_749855 | -
FACOAL170(ISO) | ATP + CoA + fa11 → PPi + AMP + fa11coa | cytosol | 6.2.1.2, 6.2.1.3 | contig_1_38760_37165 or contig_2_708255_709652 or contig_2_866261_867688 or contig_3_343780_345099 or contig_4_751456_749855 | -
acyl-coenzyme A ligase | ATP + CoA + Myristic acid → PPi + H+ + AMP + Myristoyl-CoA | cytosol | 6.2.1.2, 6.2.1.3 | contig_1_38760_37165 or contig_2_708255_709652 or contig_2_866261_867688 or contig_3_343780_345099 or contig_4_751456_749855 | -
fatty-acid-CoA ligase (decanoate transport via vectoral Co-A coupling) | ATP [cytosol] + CoA [cytosol] + H+ [extracellular space] + Decanoate [extracellular space] → PPi [cytosol] + 2 H+ [cytosol] + AMP [cytosol] + Decanoyl-CoA [cytosol] | several | 6.2.1.2, 6.2.1.3 | contig_1_38760_37165 or contig_2_708255_709652 or contig_2_866261_867688 or contig_3_343780_345099 or contig_4_751456_749855 | -
fatty-acid-CoA ligase (dodecanoate transport via vectoral Co-A coupling) | ATP [cytosol] + CoA [cytosol] + H+ [extracellular space] + ddca [extracellular space] → PPi [cytosol] + 2 H+ [cytosol] + AMP [cytosol] + Lauroyl-CoA [cytosol] | several | 6.2.1.2, 6.2.1.3 | contig_1_38760_37165 or contig_2_708255_709652 or contig_2_866261_867688 or contig_3_343780_345099 or contig_4_751456_749855 | -
fatty-acid-CoA ligase (tetradecanoate transport via vectoral Co-A coupling) | ATP [cytosol] + CoA [cytosol] + H+ [extracellular space] + Myristic acid [extracellular space] → PPi [cytosol] + 2 H+ [cytosol] + AMP [cytosol] + Myristoyl-CoA [cytosol] | several | 6.2.1.2, 6.2.1.3 | contig_1_38760_37165 or contig_2_708255_709652 or contig_2_866261_867688 or contig_3_343780_345099 or contig_4_751456_749855 | -
fatty-acid-CoA ligase (tetradecenoate transport via vectoral Co-A coupling) | ATP [cytosol] + CoA [cytosol] + H+ [extracellular space] + tetradecenoate [extracellular space] → PPi [cytosol] + H+ [cytosol] + AMP [cytosol] + Tetradecenoyl-CoA [cytosol] | several | 6.2.1.2, 6.2.1.3 | contig_1_38760_37165 or contig_2_708255_709652 or contig_2_866261_867688 or contig_3_343780_345099 or contig_4_751456_749855 | -
fatty-acid-CoA ligase (hexadecanoate transport via vectoral Co-A coupling) | ATP [cytosol] + CoA [cytosol] + H+ [extracellular space] + Palmitate [extracellular space] → PPi [cytosol] + 2 H+ [cytosol] + AMP [cytosol] + Palmitoyl-CoA [cytosol] | several | 6.2.1.2, 6.2.1.3 | contig_1_38760_37165 or contig_2_708255_709652 or contig_2_866261_867688 or contig_3_343780_345099 or contig_4_751456_749855 | -
fatty-acid-CoA ligase (hexadecenoate transport via vectoral Co-A coupling) | ATP [cytosol] + CoA [cytosol] + H+ [extracellular space] + hexadecenoate [extracellular space] → PPi [cytosol] + H+ [cytosol] + AMP [cytosol] + Hexadecenoyl-CoA [cytosol] | several | 6.2.1.2, 6.2.1.3 | contig_1_38760_37165 or contig_2_708255_709652 or contig_2_866261_867688 or contig_3_343780_345099 or contig_4_751456_749855 | -
fatty-acid-CoA ligase (octadecanoate transport via vectoral Co-A coupling) | ATP [cytosol] + CoA [cytosol] + H+ [extracellular space] + ocdca [extracellular space] → PPi [cytosol] + 2 H+ [cytosol] + AMP [cytosol] + strcoa [cytosol] | several | 6.2.1.2, 6.2.1.3 | contig_1_38760_37165 or contig_2_708255_709652 or contig_2_866261_867688 or contig_3_343780_345099 or contig_4_751456_749855 | -
fatty-acid-CoA ligase (octadecenoate transport via vectoral Co-A coupling) | ATP [cytosol] + CoA [cytosol] + H+ [extracellular space] + octadecenoate [extracellular space] → PPi [cytosol] + H+ [cytosol] + AMP [cytosol] + Octadecenoyl-CoA [cytosol] | several | 6.2.1.2, 6.2.1.3 | contig_1_38760_37165 or contig_2_708255_709652 or contig_2_866261_867688 or contig_3_343780_345099 or contig_4_751456_749855 | -
fatty-acid-CoA ligase (hexanoate transport via vectoral Co-A coupling) | ATP [cytosol] + CoA [cytosol] + H+ [extracellular space] + Hexanoate [extracellular space] → PPi [cytosol] + 2 H+ [cytosol] + AMP [cytosol] + Hexanoyl-CoA [cytosol] | several | 6.2.1.2, 6.2.1.3 | contig_1_38760_37165 or contig_2_708255_709652 or contig_2_866261_867688 or contig_3_343780_345099 or contig_4_751456_749855 | -
fatty-acid-CoA ligase (octanoate transport via vectoral Co-A coupling) | ATP [cytosol] + CoA [cytosol] + H+ [extracellular space] + octanoate [extracellular space] → PPi [cytosol] + 2 H+ [cytosol] + AMP [cytosol] + Octanoyl-CoA [cytosol] | several | 6.2.1.2, 6.2.1.3 | contig_1_38760_37165 or contig_2_708255_709652 or contig_2_866261_867688 or contig_3_343780_345099 or contig_4_751456_749855 | -
octanoyl-CoA ligase | ATP + CoA + octanoate → PPi + H+ + AMP + Octanoyl-CoA | cytosol | 6.2.1.2, 6.2.1.3 | contig_1_38760_37165 or contig_2_708255_709652 or contig_2_866261_867688 or contig_3_343780_345099 or contig_4_751456_749855 | -
fatty-acid--CoA ligase (octadecynoate) | ATP + CoA + octadecynoate → PPi + AMP + Octadecynoyl-CoA | cytosol | 6.2.1.2, 6.2.1.3 | contig_1_38760_37165 or contig_2_708255_709652 or contig_2_866261_867688 or contig_3_343780_345099 or contig_4_751456_749855 | -
acyl-coenzyme A ligase | ATP + CoA + ocdca → PPi + H+ + AMP + strcoa | cytosol | 6.2.1.2, 6.2.1.3 | contig_1_38760_37165 or contig_2_708255_709652 or contig_2_866261_867688 or contig_3_343780_345099 or contig_4_751456_749855 | -
acyl-coenzyme A ligase | ATP + CoA + ddca → PPi + H+ + AMP + Lauroyl-CoA | cytosol | 6.2.1.2, 6.2.1.3 | contig_1_38760_37165 or contig_2_708255_709652 or contig_2_866261_867688 or contig_3_343780_345099 or contig_4_751456_749855 | -
fatty-acid--CoA ligase (decanoate), peroxisomal | ATP + CoA + Decanoate → PPi + H+ + AMP + Decanoyl-CoA | cytosol | 6.2.1.2, 6.2.1.3 | contig_1_38760_37165 or contig_2_708255_709652 or contig_2_866261_867688 or contig_3_343780_345099 or contig_4_751456_749855 | -
fatty-acid--CoA ligase (Iso-C16:1) | ATP + CoA + Fatty acid (Iso-C16:1) ⇌ PPi + H+ + AMP + Iso-C16:1 CoA | cytosol | 6.2.1.2, 6.2.1.3 | contig_1_38760_37165 or contig_2_708255_709652 or contig_2_866261_867688 or contig_3_343780_345099 or contig_4_751456_749855 | -
fatty-acid--CoA ligase (anteiso-C17:1) | ATP + CoA + Fatty acid (Anteiso-C17:1) ⇌ PPi + H+ + AMP + Anteiso-C17:1 CoA | cytosol | 6.2.1.2, 6.2.1.3 | contig_1_38760_37165 or contig_2_708255_709652 or contig_2_866261_867688 or contig_3_343780_345099 or contig_4_751456_749855 | -
fatty-acid--CoA ligase (Iso-C17:1) | ATP + CoA + Fatty acid (Iso-C17:1) ⇌ PPi + H+ + AMP + Iso-C17:1 CoA | cytosol | 6.2.1.2, 6.2.1.3 | contig_1_38760_37165 or contig_2_708255_709652 or contig_2_866261_867688 or contig_3_343780_345099 or contig_4_751456_749855 | -
fatty-acid--CoA ligase (Iso-C14:0) | ATP + CoA + fa1 → PPi + AMP + Iso-C14:0 CoA | cytosol | 6.2.1.2, 6.2.1.3 | contig_1_38760_37165 or contig_2_708255_709652 or contig_2_866261_867688 or contig_3_343780_345099 or contig_4_751456_749855 | -
fatty-acid--CoA ligase (anteiso-C15:0) | ATP + CoA + fa4 → PPi + AMP + Anteiso-C15:0 CoA | cytosol | 6.2.1.2, 6.2.1.3 | contig_1_38760_37165 or contig_2_708255_709652 or contig_2_866261_867688 or contig_3_343780_345099 or contig_4_751456_749855 | -
fatty-acid--CoA ligase (Iso-C15:0) | ATP + CoA + fa3 → PPi + AMP + Iso-C15:0 CoA | cytosol | 6.2.1.2, 6.2.1.3 | contig_1_38760_37165 or contig_2_708255_709652 or contig_2_866261_867688 or contig_3_343780_345099 or contig_4_751456_749855 | -
fatty-acid--CoA ligase (Iso-C16:0) | ATP + CoA + fa6 → PPi + AMP + Iso-C16:0 CoA | cytosol | 6.2.1.2, 6.2.1.3 | contig_1_38760_37165 or contig_2_708255_709652 or contig_2_866261_867688 or contig_3_343780_345099 or contig_4_751456_749855 | -
fatty-acid--CoA ligase (Iso-C17:0) | ATP + CoA + fa11 → PPi + AMP + Iso-C17:0 CoA | cytosol | 6.2.1.2, 6.2.1.3 | contig_1_38760_37165 or contig_2_708255_709652 or contig_2_866261_867688 or contig_3_343780_345099 or contig_4_751456_749855 | -
acyl coa transferase (c18:1(c9)) | ATP + CoA + Oleate → PPi + H+ + AMP + cis-octadec-9-enoyl-coa | cytosol | 6.2.1.2, 6.2.1.3 | contig_1_38760_37165 or contig_2_708255_709652 or contig_2_866261_867688 or contig_3_343780_345099 or contig_4_751456_749855 | -

Genes: contig_1_38760_37165, contig_2_708255_709652, contig_2_866261_867688, contig_3_343780_345099, contig_4_751456_749855, contig_4_25535_27625, contig_2_708252_709658, contig_2_866270_867724, contig_3_343738_345120